Path2Models BMID000000140545: Galactose metabolism
Organism: Haloferax volcanii (strain ATCC 29605 / DSM 3757 / JCM 8879 / NBRC 14742 / NCIMB 2012 / VKM B-1768 / DS2)
17 reactions and 20 genes.
The model assigns no subsystems; reactions are grouped by the KEGG pathway of their KEGG reaction, so a group may be only a fragment of its pathway. Arrows are two-way because the pipeline did not curate directions.

1. alpha-D-Glucose 1-phosphate 1,6-phosphomutase (MNXR34277_i), EC 5.4.2.10, 5.4.2.2, 5.4.2.5, 5.4.2.6, 5.4.2.8
   alpha-D-glucose 6-phosphate(2-) ⇌ alpha-D-glucose 1-phosphate(2-)  (intracellular)
   Genes: glmM [HVO_2989] or MetaCyc_GCOK_3622_MONOMER or MetaCyc_GCOK_203_MONOMER

2. UTP:alpha-D-glucose-1-phosphate uridylyltransferase (MNXR37123_i), EC 2.7.7.9
   H(+) + diphosphate(3-) + UDP-D-glucose(2-) ⇌ H(+) + UTP (3-) + alpha-D-glucose 1-phosphate(2-)  (intracellular)
   Genes: MetaCyc_GCOK_1530_MONOMER

3. ATP:alpha-D-glucose 6-phosphotransferase (MNXR14890_i), EC 2.7.1.1, 2.7.1.2
   H(+) + alpha-D-glucose 6-phosphate(2-) + ADP ⇌ ATP + alpha-D-glucose  (intracellular)
   Genes: HVO_RS06645 [HVO_0403]

4. alpha-D-Glucose 6-phosphate phosphohydrolase (MNXR14892_i), EC 3.1.3.9
   H2O + alpha-D-glucose 6-phosphate(2-) ⇌ phosphate + alpha-D-glucose  (intracellular)
   Genes: HVO_RS06645 [HVO_0403]

5. Protein-N(pai)-phosphohistidine:sugar N(pai)-phosphotransferase (MNXR16200_i), EC 2.7.1.69
   2 H(+) + galactitol 1-phosphate + Protein histidine ⇌ galactitol + Protein N(pi)-phospho-L-histidine  (intracellular)
   Genes: HVO_RS14800 [HVO_2102] or HVO_RS14805 [HVO_2103] or HVO_RS14810 [HVO_2104]

6. Raffinose galactohydrolase (MNXR32322_i), EC 3.2.1.22
   H2O + raffinose ⇌ sucrose + D-galactopyranose  (intracellular)
   Genes: HVO_RS01655 [HVO_B0343]

7. R03634 (MNXR35877_i), EC 3.2.1.22
   raffinose + D-galactopyranose ⇌ stachyose + H2O  (intracellular)
   Genes: HVO_RS01655 [HVO_B0343]

8. R05549 (MNXR59878_i), EC 3.2.1.22
   melibiose + D-galactopyranose ⇌ manninotriose + H2O  (intracellular)
   Genes: HVO_RS01655 [HVO_B0343]

9. Galactosylglycerol galactohydrolase (MNXR31560_i), EC 3.2.1.22
   H2O + 3-beta-D-galactosyl-sn-glycerol ⇌ alditol + D-galactopyranose  (intracellular)
   Genes: HVO_RS01655 [HVO_B0343]

10. Epimelibiose galactohydrolase (MNXR31168_i), EC 3.2.1.22
   H2O + Epimelibiose ⇌ D-mannopyranose + D-galactopyranose  (intracellular)
   Genes: HVO_RS01655 [HVO_B0343]

11. Melibiitol galactohydrolase (MNXR55703_i), EC 3.2.1.22
   H2O + 1-O-β-D-glucopyranosyl-D-mannitol ⇌ D-glucitol + D-galactopyranose  (intracellular)
   Genes: HVO_RS01655 [HVO_B0343]

12. 3-O-alpha-D-Galactosyl-1D-myo-inositol galactohydrolase (MNXR31508_i), EC 3.2.1.22
   H2O + alpha-D-galactosyl-(1->3)-1D-myo-inositol ⇌ myo-inositol + D-galactopyranose  (intracellular)
   Genes: HVO_RS01655 [HVO_B0343]

13. ATP:D-galactose 1-phosphotransferase (MNXR32659_i), EC 2.7.1.6
   H(+) + alpha-D-galactose 1-phosphate(2-) + ADP ⇌ ATP + D-galactopyranose  (intracellular)
   Genes: galK [HVO_1487]

14. Galactan galactohydrolase (MNXR59222_i), EC 3.2.1.23
   H2O + galactan ⇌ galactan + D-galactopyranose  (intracellular)
   Genes: HVO_RS03315 [HVO_A0326]

15. melibiose galactohydrolase (MNXR31035_i), EC 3.2.1.20, 3.2.1.22
   melibiose + H2O ⇌ D-glucopyranose + D-galactopyranose  (intracellular)
   Genes: HVO_RS01655 [HVO_B0343]

16. UDP-glucose 4-epimerase (MNXR55998_i), EC 5.1.3.2
   UDP-D-glucose(2-) ⇌ UDP-alpha-D-galactose  (intracellular)
   Genes: HVO_RS10335 [HVO_1172] or HVO_RS12275 [HVO_1576] or MetaCyc_GCOK_3552_MONOMER or MetaCyc_GCOK_334_MONOMER or MetaCyc_GCOK_1175_MONOMER or MetaCyc_GCOK_1579_MONOMER or MetaCyc_GCOK_2040_MONOMER or MetaCyc_GCOK_2059_MONOMER

17. D-Galactonate hydro-lyase (MNXR2500_i), EC 4.2.1.6
   D-galactonate ⇌ 2-dehydro-3-deoxy-D-galactonate + H2O  (intracellular)
   Genes: dgoD [HVO_A0331]

Genes: glmM, MetaCyc_GCOK_3622_MONOMER, MetaCyc_GCOK_203_MONOMER, HVO_RS06645, HVO_RS14800, HVO_RS14805, HVO_RS14810, HVO_RS01655, HVO_RS10335, HVO_RS12275, MetaCyc_GCOK_3552_MONOMER, MetaCyc_GCOK_334_MONOMER, MetaCyc_GCOK_1175_MONOMER, MetaCyc_GCOK_1579_MONOMER, MetaCyc_GCOK_2040_MONOMER, MetaCyc_GCOK_2059_MONOMER, galK, dgoD, HVO_RS03315, MetaCyc_GCOK_1530_MONOMER